One subsystem of Bacteroides vulgatus ERR1022358 (petemeng/metagenomics-best-practices), a genome-scale metabolic model of an organism or community that the file does not name: 7 reactions and 8 genes.
The model file names no subsystems; reactions are grouped by the subsystem or pathway that their identifiers have in BiGG, VMH, KEGG or MetaCyc, so a group may be only a fragment of its pathway.

1. N-Acetylglucosamine 2-Epimerase, EC 5.1.3.8
   N-acetyl-D-glucosamine <-> N-acetyl-D-mannosamine  (cytosol)
   Genes: ERR1022358.contigs.RAST.CDS.3370

2. N-acetylneuraminate synthase, EC 2.5.1.56, 4.1.3.19
   N-acetyl-D-mannosamine + H2O + Phosphoenolpyruvate -> N-acetylneuraminate + phosphate  (cytosol)
   Genes: ERR1022358.contigs.RAST.CDS.3453

3. CMP Sialic Acid Synthase, EC 2.7.7.43
   N-acetylneuraminate + CTP -> CMP-N-acetyl-beta-neuraminate(2-) + Diphosphate  (cytosol)
   Genes: ERR1022358.contigs.RAST.CDS.3454

4. UDP-N-acetyl-D-glucosamine 2-epimerase (Hydrolysis), EC 3.2.1.183, 5.1.3.14, 5.1.3.7
   H2O + UDP-N-acetyl-alpha-D-glucosamine(2-) <-> N-acetyl-D-mannosamine + H+ + UDP  (cytosol)
   Genes: ERR1022358.contigs.RAST.CDS.2034 or ERR1022358.contigs.RAST.CDS.3450

5. Hexokinase (D-Glucosamine:ATP), EC 2.7.1.1, 2.7.1.8
   ATP + D-Glucosamine -> ADP + D-Glucosamine 6-phosphate + H+  (cytosol)

6. beta-1,4-N-acetylmannosaminyltransferase, EC 2.4.1.187
   UDP-N-acetyl-D-mannosamine + Undecaprenyl diphospho N-acetyl-glucosamine <-> N-Acetyl-beta-D-mannosaminyl-1,4-N-acetyl-D- glucosaminyldiphosphoundecaprenol + H+ + UDP  (cytosol)
   Genes: ERR1022358.contigs.RAST.CDS.3272 or ERR1022358.contigs.RAST.CDS.3023

7. UDP-N-acetylglucosamine 1-carboxyvinyltransferase (EC 2.5.1.7)
   Phosphoenolpyruvate + UDP-N-acetyl-alpha-D-glucosamine(2-) <-> phosphate + UDP-N-acetyl-3-O-(1-carboxyvinyl)-D-glucosamine  (cytosol)
   Genes: ERR1022358.contigs.RAST.CDS.599

Genes: ERR1022358.contigs.RAST.CDS.3370, ERR1022358.contigs.RAST.CDS.3453, ERR1022358.contigs.RAST.CDS.3454, ERR1022358.contigs.RAST.CDS.3272, ERR1022358.contigs.RAST.CDS.3023, ERR1022358.contigs.RAST.CDS.2034, ERR1022358.contigs.RAST.CDS.3450, ERR1022358.contigs.RAST.CDS.599

Subsystem: Aminosugar metabolism